AGORA 1.03 Clostridium hathewayi 12489931: Valine, leucine, and isoleucine metabolism
Organism: Clostridium hathewayi 12489931
24 reactions and 18 genes.

1. dihydroxy-acid dehydratase (2,3-dihydroxy-3-methylbutanoate) (DHAD1), EC 4.2.1.9
   (R)-2,3-Dihydroxy-3-methylbutanoate → 3-methyl-2-oxobutanoate + H2O  (cytosol)
   Genes: 999412.4.peg.5081 or 999412.4.peg.5362

2. 3-methyl-2-oxobutanoate synthase (3MOBS)
   3-Carboxy-3-hydroxy-4-methylpentanoate + CoA + H+ ⇌ 3-methyl-2-oxobutanoate + Acetyl-CoA + H2O  (cytosol)
   Genes: 999412.4.peg.5292

3. 2-oxoisovalerate dehydrogenase (acylating; 3-methyl-2-oxobutanoate) (OIVD2), EC 1.2.1.25
   3-methyl-2-oxobutanoate + CoA + NAD+ → CO2 + isobutyryl-CoA(4-) + NADH  (cytosol)

4. acyl-CoA dehydrogenase (Isobutiryl-CoA) (ACOADH2), EC 1.3.99.2
   2 isobutyryl-CoA(4-) + O2 → 2 2-Methylprop-2-enoyl-CoA + 2 H2O  (cytosol)
   Genes: g.32467.CDS.1687 or g.32467.CDS.1796

5. Valine Transaminase (VALTA), EC 2.6.1.42, 2.6.1.6
   2-Oxoglutarate + L-valine ⇌ 3-methyl-2-oxobutanoate + L-glutamate(1-)  (cytosol)
   Genes: 999412.4.peg.4074

6. Isoleucine Transaminase (ILETA), EC 2.6.1.42
   2-Oxoglutarate + L-isoleucine ⇌ 3-methyl-2-oxopentanoate + L-glutamate(1-)  (cytosol)
   Genes: 999412.4.peg.4074

7. 2-oxoisovalerate dehydrogenase (acylating; 3-methyl-2-oxopentanoate) (OIVD3), EC 1.2.1, 1.2.1.25
   3-methyl-2-oxopentanoate + CoA + NAD+ → 2-methylbutanoyl-CoA(4-) + CO2 + NADH  (cytosol)
   Genes: unknown gene

8. (S)-2-methylbutanoyl-CoA:oxygen 2,3-oxidoreductase (ACOAD20), EC 1.3.99.2
   2 2-methylbutanoyl-CoA(4-) + O2 → 2 2-methylcrotonoyl-CoA(4-) + 2 H2O  (cytosol)
   Genes: g.32467.CDS.1796 or g.32467.CDS.1687

9. Leucine Transaminase (LEUTA), EC 2.6.1.42, 2.6.1.6, 2.6.1.67
   2-Oxoglutarate + L-leucine ⇌ 4-methyl-2-oxopentanoate + L-glutamate(1-)  (cytosol)
   Genes: 999412.4.peg.4074

10. 2-oxoisovalerate dehydrogenase (acylating; 4-methyl-2-oxopentaoate) (OIVD1r), EC 1.2.1, 1.2.1.25
   4-methyl-2-oxopentanoate + CoA + NAD+ ⇌ CO2 + Isovaleryl-CoA + NADH  (cytosol)
   Genes: unknown gene

11. 3-isopropylmalate dehydrogenase (EC 1.1.1.85) (IPMDr)
   3-Carboxy-2-hydroxy-4-methylpentanoate + NAD+ ⇌ 3-Carboxy-4-methyl-2-oxopentanoate + H+ + NADH  (cytosol)
   Genes: 999412.4.peg.5082

12. 2-Oxo-4-methyl-3-carboxypentanoate decarboxylation (OMCDC), EC 1.1.1.85
   3-Carboxy-4-methyl-2-oxopentanoate + H+ → 4-methyl-2-oxopentanoate + CO2  (cytosol)
   Genes: g.32467.CDS.5848

13. 3-isopropylmalate dehydratase (IPPMIa), EC 4.2.1.33
   3-Carboxy-2-hydroxy-4-methylpentanoate ⇌ 2-Isopropylmaleate + H2O  (cytosol)
   Genes: 999412.4.peg.4236 or 999412.4.peg.4237

14. 2-isopropylmalate hydratase (IPPMIb), EC 4.2.1.33
   2-Isopropylmaleate + H2O ⇌ 3-Carboxy-3-hydroxy-4-methylpentanoate  (cytosol)
   Genes: ((g.32467.CDS.4687)) or ((g.32467.CDS.4795)) or ((g.32467.CDS.4687) and (g.32467.CDS.4795))

15. ketol-acid reductoisomerase (2,3-dihydroxy-3-methylbutanoate) (KARA1), EC 1.1.1.383, 1.1.1.86
   (R)-2,3-Dihydroxy-3-methylbutanoate + NADP+ ⇌ (S)-2-Acetolactate + H+ + NADPH  (cytosol)
   Genes: 999412.4.peg.4232

16. 2-Acetolactate pyruvate-lyase (carboxylating) (ACLS_b), EC 2.2.1.6
   (S)-2-Acetolactate + Thiamine diphosphate ⇌ Hydroxy ethyl Thiamin diphosphate + pyruvate  (cytosol)
   Genes: 999412.4.peg.301 or 999412.4.peg.302 or 999412.4.peg.4231 or 999412.4.peg.5080

17. (S)-2-Aceto-2-hydroxybutanoate pyruvate-lyase (carboxylating) (ACHBPL)
   2-Oxobutanoate + Hydroxy ethyl Thiamin diphosphate ⇌ (S)-2-Aceto-2-hydroxybutanoate + Thiamine diphosphate  (cytosol)
   Genes: 999412.4.peg.301 or 999412.4.peg.302 or 999412.4.peg.4231 or 999412.4.peg.5080

18. (S)-2-Aceto-2-hydroxybutanoate isomerase (2AHBUTI)
   (S)-2-Aceto-2-hydroxybutanoate ⇌ (R)-3-Hydroxy-3-methyl-2-oxopentanoate  (cytosol)
   Genes: ((g.32467.CDS.4125)) or ((g.32467.CDS.4125))

19. (R)-2,3-Dihydroxy-3-methylpentanoate:NADP+ oxidoreductase (23DHMPO)
   (R)-2,3-Dihydroxy-3-methylpentanoate + NADP+ ⇌ (R)-3-Hydroxy-3-methyl-2-oxopentanoate + H+ + NADPH  (cytosol)
   Genes: ((g.32467.CDS.4125)) or ((g.32467.CDS.4125))

20. ketol-acid reductoisomerase (2-Acetolactate) (KARA2), EC 1.1.1.86
   (S)-2-Aceto-2-hydroxybutanoate + H+ + NADPH ⇌ (R)-2,3-Dihydroxy-3-methylpentanoate + NADP+  (cytosol)
   Genes: 999412.4.peg.4232

21. Dihydroxy-acid dehydratase (2,3-dihydroxy-3-methylpentanoate) (DHAD2), EC 4.2.1.9
   (R)-2,3-Dihydroxy-3-methylpentanoate → 3-methyl-2-oxopentanoate + H2O  (cytosol)
   Genes: 999412.4.peg.5081 or 999412.4.peg.5362

22. pyruvatethiamin diphosphate acetaldehydetransferase (ACLS_a)
   H+ + pyruvate + Thiamine diphosphate → CO2 + Hydroxy ethyl Thiamin diphosphate  (cytosol)
   Genes: 999412.4.peg.301 or 999412.4.peg.302 or 999412.4.peg.4231 or 999412.4.peg.5080

23. (S)-2-Acetolactate isomerase (ALACI)
   (S)-2-Acetolactate ⇌ 2-Oxo-3-hydroxyisovalerate  (cytosol)
   Genes: g.32467.CDS.4125

24. ketol-acid reductoisomerase (2,3-dihydroxy-3-methylbutanoate) (KARA3)
   (R)-2,3-Dihydroxy-3-methylbutanoate + NADP+ ⇌ 2-Oxo-3-hydroxyisovalerate + H+ + NADPH  (cytosol)
   Genes: 999412.4.peg.4232